One subsystem of output_orthofinder_from_HS (PaulineGHG/aucomana), a genome-scale metabolic model of an organism or community that the file does not name: 4 reactions and 4 genes.

1. 2-isopropylmalate synthase
   3-methyl-2-oxobutanoate + H2O + acetyl-CoA => H+ + (2S)-2-isopropylmalate + CoA  (cytosol)
   Genes: SF0069

2. 3-isopropylmalate dehydratase
   2-isopropylmaleate + H2O <=> (2S)-2-isopropylmalate  (cytosol)
   Genes: (SF0067) or (SF0066)

3. 3-isopropylmalate dehydrogenase
   (2R,3S)-3-isopropylmalate + NAD+ => (2S)-2-isopropyl-3-oxosuccinate + NADH + H+  (cytosol)
   Genes: SF0068

4. 3-isopropylmalate dehydratase
   (2R,3S)-3-isopropylmalate <=> 2-isopropylmaleate + H2O  (cytosol)
   Genes: (SF0067) or (SF0066)

Subsystem: 3-methylbutanol biosynthesis (engineered)